One subsystem of NP_bin_53_pep (JianfengLiu1/Biohydrogen_GEMs_iMeta), a genome-scale metabolic model of an organism or community that the file does not name: 19 reactions and 14 genes.
The model file names no subsystems; reactions are grouped by the subsystem or pathway that their identifiers have in BiGG, VMH, KEGG or MetaCyc, so a group may be only a fragment of its pathway.

- ATP + Dephospho-CoA → ADP + Coenzyme A + H+ in the cytosol. Dephospho-CoA kinase, no gene assigned.
- 6-hydroxymethyl dihydropterin + ATP → 6-hydroxymethyl-dihydropterin pyrophosphate + AMP + H+ in the cytosol. 6-hydroxymethyl-dihydropterin pyrophosphokinase, no gene assigned.
- ATP + H+ + Lipoate → Lipoyl-AMP + Diphosphate in the cytosol. Lipoate-ATP adenylate transferase, encoded by NP_bin_53_GM001863.
- H2O + NMN → Phosphate + N Ribosylnicotinamide in the cytosol. Nicotinamide ribonucleotide phosphohydrolase, encoded by NP_bin_53_GM000945.
- Nicotinate D-ribonucleoside + Phosphate ⇌ Nicotinate + Alpha-D-Ribose 1-phosphate + H+ in the cytosol. Nucleotide phosphatase, no gene assigned.
- Beta-Alanine + ATP + (R)-Pantoate → AMP + (R)-Pantothenate + Diphosphate + H+ in the cytosol. Pantothenate synthase, encoded by NP_bin_53_GM000368.
- ATP + (R)-Pantothenate → D-4'-Phosphopantothenate + ADP + H+ in the cytosol. Pantothenate kinase, no gene assigned.
- D-4'-Phosphopantothenate + CTP + L-Cysteine → N-((R)-4-Phosphopantothenoyl)-L-cysteine + CMP + Diphosphate + H+ in the cytosol. Phosphopantothenate-cysteine ligase, encoded by NP_bin_53_GM000380.
- ATP + Riboflavin C17H20N4O6 → ADP + FMN C17H19N4O9P + H+ in the cytosol. Riboflavin kinase, encoded by NP_bin_53_GM000971.
- ATP + FMN C17H19N4O9P + H+ → Flavin adenine dinucleotide oxidized + Diphosphate in the cytosol. FMN adenylyltransferase, encoded by NP_bin_53_GM000971.
- 4-(1-D-Ribitylamino)-5-aminouracil + 3,4-dihydroxy-2-butanone 4-phosphate → 6,7-Dimethyl-8-(1-D-ribityl)lumazine + 2 H2O + Phosphate in the cytosol. Riboflavin synthase, encoded by NP_bin_53_GM000354.
- Fe2+ + Staphyloferrin A ⇌ Iron bound extracellular staphyloferrin A in the extracellular space. Staphyloferrin A Mediated Iron Acquisition, encoded by NP_bin_53_GM001084.
- Fe2+ + Staphyloferrin B ⇌ Iron bound extracellular staphyloferrin B in the extracellular space. Staphyloferrin B Mediated Iron Acquisition, encoded by NP_bin_53_GM001084.
- 2 Superoxide anion + 2 H+ → Hydrogen peroxide + O2 in the cytosol. Superoxide dismutase, encoded by NP_bin_53_GM001946.
- Hydrogen peroxide + Reduced thioredoxin → 2 H2O + Oxidized thioredoxin in the cytosol. Hydrogen peroxide reductase (thioredoxin) (EC 1.11.1.15, 1.11.1.16), encoded by NP_bin_53_GM000925 or NP_bin_53_GM001036 or NP_bin_53_GM002000 or NP_bin_53_GM002030 or (NP_bin_53_GM001036 and NP_bin_53_GM002000) or (NP_bin_53_GM002000 and NP_bin_53_GM002030).
- ATP + L-Cysteine + 1-deoxy-D-xylulose 5-phosphate + L-Tyrosine → 4-Methyl-5-(2-phosphoethyl)-thiazole + 4-Hydroxy-benzyl alcohol + L-Alanine + AMP + CO2 + H2O + Diphosphate in the cytosol. Thiazole phosphate synthesis, no gene assigned.
- GcvH N6-(lipoyl)lysine + Glycine + H+ → CO2 + S-Aminomethyldihydrolipoylprotein (gcvH) in the cytosol. Glycine-cleavage complex, encoded by NP_bin_53_GM000203.
- S-Aminomethyldihydrolipoylprotein (gcvH) + 5,6,7,8-Tetrahydrofolate → Dihydrolipolprotein (gcvH) + 5,10-Methylenetetrahydrofolate + Ammonium in the cytosol. Glycine cleavage complex, encoded by NP_bin_53_GM000203 and NP_bin_53_GM001325.
- Dihydrolipolprotein (gcvH) + Nicotinamide adenine dinucleotide ⇌ GcvH N6-(lipoyl)lysine + H+ + Nicotinamide adenine dinucleotide - reduced in the cytosol. Glycine-cleavage complex, encoded by NP_bin_53_GM000203.

Genes: NP_bin_53_GM000971, NP_bin_53_GM000203, NP_bin_53_GM001325, NP_bin_53_GM001863, NP_bin_53_GM000945, NP_bin_53_GM000368, NP_bin_53_GM000380, NP_bin_53_GM000354, NP_bin_53_GM001084, NP_bin_53_GM001946, NP_bin_53_GM000925, NP_bin_53_GM001036, NP_bin_53_GM002000, NP_bin_53_GM002030

Subsystem: Cofactor and Prosthetic Group Metabolism